AGORA 1.03 Neisseria mucosa ATCC 25996: Vitamin B2 metabolism
Organism: Neisseria mucosa ATCC 25996
13 reactions and 12 genes.

1. 3,4-Dihydroxy-2-butanone-4-phosphate synthase (DB4PS), EC 4.1.99.12
   D-ribulose 5-phosphate(2-) => 3,4-dihydroxy-2-butanone 4-phosphate + Formate + H+  (cytosol)
   Genes: 546266.6.peg.1300

2. riboflavin synthase (RBFSa), EC 2.5.1.78, 2.5.1.9
   4-(1-D-Ribitylamino)-5-aminouracil + 3,4-dihydroxy-2-butanone 4-phosphate => 6,7-Dimethyl-8-(1-D-ribityl)lumazine + 2 H2O + phosphate  (cytosol)
   Genes: 546266.6.peg.2249

3. riboflavin synthase (RBFSb), EC 2.5.1.9
   2 6,7-Dimethyl-8-(1-D-ribityl)lumazine => 4-(1-D-Ribitylamino)-5-aminouracil + Riboflavin  (cytosol)
   Genes: 546266.6.peg.1177

4. flavin reductase (NAD) (FLVRx), EC 1.5.1.36, 1.5.1.41
   H+ + NADH + Riboflavin => NAD+ + Reduced riboflavin  (cytosol)
   Genes: g.2185.peg.1768

5. Riboflavin Kinase (RBFK), EC 2.7.1.26
   ATP + Riboflavin => ADP + FMN + H+  (cytosol)
   Genes: 546266.6.peg.300

6. FMN Adenylyltransferase (FMNAT), EC 2.7.7.2
   ATP + FMN + H+ => FAD + Diphosphate  (cytosol)
   Genes: 546266.6.peg.300

7. GTP cyclohydrolase II (GTPCII)
   GTP + 3 H2O => 2,5-Diamino-6-hydroxy-4-(5-phosphoribosylamino)-pyrimidine + Formate + 2 H+ + Diphosphate  (cytosol)
   Genes: g.2185.peg.504 or g.2185.peg.1770

8. diaminohydroxyphosphoribosylaminopyrimidine deaminase (DHPPDA)
   2,5-Diamino-6-hydroxy-4-(5-phosphoribosylamino)-pyrimidine + H2O + H+ => 5-Amino-6-(5-phosphoribosylamino)uracil + Ammonium  (cytosol)
   Genes: g.2185.peg.1287 and g.2185.peg.1287

9. 5-amino-6-(5-phosphoribosylamino)uracil reductase (APRAUR), EC 1.1.1.193
   5-Amino-6-(5-phosphoribosylamino)uracil + H+ + NADPH => 5-Amino-6-(5-phosphoribitylamino)uracil + NADP+  (cytosol)
   Genes: 546266.6.peg.2394

10. pyrimidine phosphatase (PMDPHT), EC 3.1.3.-, 3.1.3.104
   5-Amino-6-(5-phosphoribitylamino)uracil + H2O => 4-(1-D-Ribitylamino)-5-aminouracil + phosphate  (cytosol)
   Genes: unknown gene

11. GTP cyclohydrolase II (25drapp) (GTPCII2), EC 3.5.4.25
   GTP + 3 H2O => 2,5-Diamino-6-(ribosylamino)-4-(3H)-pyrimidinone 5-phosphate + Formate + 2 H+ + Diphosphate  (cytosol)
   Genes: 546266.6.peg.1300 or 546266.6.peg.2187

12. diaminohydroxyphosphoribosylaminopryrimidine deaminase (25drapp) (DHPPDA2), EC 3.5.4.26
   2,5-Diamino-6-(ribosylamino)-4-(3H)-pyrimidinone 5-phosphate + H2O + H+ => 5-Amino-6-(5-phosphoribosylamino)uracil + Ammonium  (cytosol)
   Genes: 546266.6.peg.2394

13. GTP diphosphokinase (GTPDPK), EC 2.7.6.5
   ATP + GTP => AMP + Guanosine 3-diphosphate 5-triphosphate + H+  (cytosol)
   Genes: g.2185.peg.2187 or g.2185.peg.2709